A KEGG organism pathway
Organism: Granulibacter bethesdensis NIH3.1 (Prokaryotes > Bacteria > Alphaproteobacteria > Granulibacter) (part 1 of 7)
Genes are placed on KEGG's reference pathway by orthology. The organism may not use every step.

## Reaction sequence 1
1. Acetyl-[acyl-carrier protein] + Malonyl-[acyl-carrier protein] <=> Acetoacetyl-[acp]. Acetyl-[acyl-carrier protein] + Malonyl-[acyl-carrier protein] <=> Acetoacetyl-[acp] + CO2 + Acyl-carrier protein (R04355, EC 2.3.1.179, 2.3.1.41). Catalysed by 3-oxoacyl-[acyl-carrier-protein] synthase I: GbCGDNIH3_0031; 3-oxoacyl-[acyl-carrier-protein] synthase II: GbCGDNIH3_2208.
2. Acetoacetyl-[acp] <=> (3R)-3-Hydroxybutanoyl-[acyl-carrier protein]. (3R)-3-Hydroxybutanoyl-[acyl-carrier protein] + NADP+ <=> Acetoacetyl-[acp] + NADPH + H+ (R04533, EC 1.1.1.100). Catalysed by 3-oxoacyl-[acyl-carrier protein] reductase: GbCGDNIH3_0057, GbCGDNIH3_2211.
3. (3R)-3-Hydroxybutanoyl-[acyl-carrier protein] <=> But-2-enoyl-[acyl-carrier protein]. (3R)-3-Hydroxybutanoyl-[acyl-carrier protein] <=> But-2-enoyl-[acyl-carrier protein] + H2O (R04428, EC 4.2.1.59). Catalysed by 3-hydroxyacyl-[acyl-carrier-protein] dehydratase: GbCGDNIH3_0943.
4. But-2-enoyl-[acyl-carrier protein] <=> Butyryl-[acp]. Butyryl-[acp] + NAD+ <=> But-2-enoyl-[acyl-carrier protein] + NADH + H+ (R04429, EC 1.3.1.9). Catalysed by enoyl-[acyl-carrier protein] reductase I: GbCGDNIH3_0225; enoyl-[acyl-carrier protein] reductase II: GbCGDNIH3_0601. Alternatively: Butyryl-[acp] + NADP+ <=> But-2-enoyl-[acyl-carrier protein] + NADPH + H+ (R04430, EC 1.3.1.10). Catalysed by enoyl-[acyl-carrier protein] reductase I: GbCGDNIH3_0225.
5. Butyryl-[acp] + Malonyl-[acyl-carrier protein] <=> 3-Oxohexanoyl-[acp]. Butyryl-[acp] + Malonyl-[acyl-carrier protein] <=> 3-Oxohexanoyl-[acp] + CO2 + Acyl-carrier protein (R04952, EC 2.3.1.179, 2.3.1.41). Catalysed by 3-oxoacyl-[acyl-carrier-protein] synthase I: GbCGDNIH3_0031; 3-oxoacyl-[acyl-carrier-protein] synthase II: GbCGDNIH3_2208.
6. 3-Oxohexanoyl-[acp] <=> (3R)-3-Hydroxyhexanoyl-[acyl-carrier protein]. (3R)-3-Hydroxyhexanoyl-[acyl-carrier protein] + NADP+ <=> 3-Oxohexanoyl-[acp] + NADPH + H+ (R04953, EC 1.1.1.100). Catalysed by 3-oxoacyl-[acyl-carrier protein] reductase: GbCGDNIH3_0057, GbCGDNIH3_2211.
7. (3R)-3-Hydroxyhexanoyl-[acyl-carrier protein] <=> trans-Hex-2-enoyl-[acp]. (3R)-3-Hydroxyhexanoyl-[acyl-carrier protein] <=> trans-Hex-2-enoyl-[acp] + H2O (R04954, EC 4.2.1.59). Catalysed by 3-hydroxyacyl-[acyl-carrier-protein] dehydratase: GbCGDNIH3_0943.
8. trans-Hex-2-enoyl-[acp] <=> Hexanoyl-[acp]. Hexanoyl-[acp] + NAD+ <=> trans-Hex-2-enoyl-[acp] + NADH + H+ (R04955, EC 1.3.1.9). Catalysed by enoyl-[acyl-carrier protein] reductase I: GbCGDNIH3_0225; enoyl-[acyl-carrier protein] reductase II: GbCGDNIH3_0601. Alternatively: Hexanoyl-[acp] + NADP+ <=> trans-Hex-2-enoyl-[acp] + NADPH + H+ (R04956, EC 1.3.1.10). Catalysed by enoyl-[acyl-carrier protein] reductase I: GbCGDNIH3_0225.
9. Hexanoyl-[acp] + Malonyl-[acyl-carrier protein] <=> 3-Oxooctanoyl-[acp]. Hexanoyl-[acp] + Malonyl-[acyl-carrier protein] <=> 3-Oxooctanoyl-[acp] + CO2 + Acyl-carrier protein (R04957, EC 2.3.1.179, 2.3.1.41). Catalysed by 3-oxoacyl-[acyl-carrier-protein] synthase I: GbCGDNIH3_0031; 3-oxoacyl-[acyl-carrier-protein] synthase II: GbCGDNIH3_2208.
10. 3-Oxooctanoyl-[acp] <=> (3R)-3-Hydroxyoctanoyl-[acyl-carrier protein]. (3R)-3-Hydroxyoctanoyl-[acyl-carrier protein] + NADP+ <=> 3-Oxooctanoyl-[acp] + NADPH + H+ (R04536, EC 1.1.1.100). Catalysed by 3-oxoacyl-[acyl-carrier protein] reductase: GbCGDNIH3_0057, GbCGDNIH3_2211.
11. (3R)-3-Hydroxyoctanoyl-[acyl-carrier protein] <=> trans-Oct-2-enoyl-[acp]. (3R)-3-Hydroxyoctanoyl-[acyl-carrier protein] <=> trans-Oct-2-enoyl-[acp] + H2O (R04537, EC 4.2.1.59). Catalysed by 3-hydroxyacyl-[acyl-carrier-protein] dehydratase: GbCGDNIH3_0943.
12. trans-Oct-2-enoyl-[acp] <=> Octanoyl-[acp]. Octanoyl-[acp] + NAD+ <=> trans-Oct-2-enoyl-[acp] + NADH + H+ (R04958, EC 1.3.1.9). Catalysed by enoyl-[acyl-carrier protein] reductase I: GbCGDNIH3_0225; enoyl-[acyl-carrier protein] reductase II: GbCGDNIH3_0601. Alternatively: Octanoyl-[acp] + NADP+ <=> trans-Oct-2-enoyl-[acp] + NADPH + H+ (R04959, EC 1.3.1.10). Catalysed by enoyl-[acyl-carrier protein] reductase I: GbCGDNIH3_0225.
13. Octanoyl-[acp] + Malonyl-[acyl-carrier protein] <=> 3-Oxodecanoyl-[acp]. Octanoyl-[acp] + Malonyl-[acyl-carrier protein] <=> 3-Oxodecanoyl-[acp] + CO2 + Acyl-carrier protein (R04960, EC 2.3.1.179, 2.3.1.41). Catalysed by 3-oxoacyl-[acyl-carrier-protein] synthase I: GbCGDNIH3_0031; 3-oxoacyl-[acyl-carrier-protein] synthase II: GbCGDNIH3_2208.
14. 3-Oxodecanoyl-[acp] <=> (3R)-3-Hydroxydecanoyl-[acyl-carrier protein]. (3R)-3-Hydroxydecanoyl-[acyl-carrier protein] + NADP+ <=> 3-Oxodecanoyl-[acp] + NADPH (R04534, EC 1.1.1.100). Catalysed by 3-oxoacyl-[acyl-carrier protein] reductase: GbCGDNIH3_0057, GbCGDNIH3_2211.
15. (3R)-3-Hydroxydecanoyl-[acyl-carrier protein] <=> trans-Dec-2-enoyl-[acp]. (3R)-3-Hydroxydecanoyl-[acyl-carrier protein] <=> trans-Dec-2-enoyl-[acp] + H2O (R04535, EC 4.2.1.59). Catalysed by 3-hydroxyacyl-[acyl-carrier-protein] dehydratase: GbCGDNIH3_0943.
16. trans-Dec-2-enoyl-[acp] <=> Decanoyl-[acp]. Decanoyl-[acp] + NAD+ <=> trans-Dec-2-enoyl-[acp] + NADH + H+ (R04961, EC 1.3.1.9). Catalysed by enoyl-[acyl-carrier protein] reductase I: GbCGDNIH3_0225; enoyl-[acyl-carrier protein] reductase II: GbCGDNIH3_0601. Alternatively: Decanoyl-[acp] + NADP+ <=> trans-Dec-2-enoyl-[acp] + NADPH + H+ (R04962, EC 1.3.1.10). Catalysed by enoyl-[acyl-carrier protein] reductase I: GbCGDNIH3_0225.
17. Decanoyl-[acp] + Malonyl-[acyl-carrier protein] <=> 3-Oxododecanoyl-[acp]. Decanoyl-[acp] + Malonyl-[acyl-carrier protein] <=> 3-Oxododecanoyl-[acp] + CO2 + Acyl-carrier protein (R04963, EC 2.3.1.179, 2.3.1.41). Catalysed by 3-oxoacyl-[acyl-carrier-protein] synthase I: GbCGDNIH3_0031; 3-oxoacyl-[acyl-carrier-protein] synthase II: GbCGDNIH3_2208.
18. 3-Oxododecanoyl-[acp] <=> (3R)-3-Hydroxydodecanoyl-[acyl-carrier protein]. (3R)-3-Hydroxydodecanoyl-[acyl-carrier protein] + NADP+ <=> 3-Oxododecanoyl-[acp] + NADPH + H+ (R04964, EC 1.1.1.100). Catalysed by 3-oxoacyl-[acyl-carrier protein] reductase: GbCGDNIH3_0057, GbCGDNIH3_2211.
19. (3R)-3-Hydroxydodecanoyl-[acyl-carrier protein] <=> trans-Dodec-2-enoyl-[acp]. (3R)-3-Hydroxydodecanoyl-[acyl-carrier protein] <=> trans-Dodec-2-enoyl-[acp] + H2O (R04965, EC 4.2.1.59). Catalysed by 3-hydroxyacyl-[acyl-carrier-protein] dehydratase: GbCGDNIH3_0943.
20. trans-Dodec-2-enoyl-[acp] <=> Dodecanoyl-[acyl-carrier protein]. Dodecanoyl-[acyl-carrier protein] + NAD+ <=> trans-Dodec-2-enoyl-[acp] + NADH + H+ (R04724, EC 1.3.1.9). Catalysed by enoyl-[acyl-carrier protein] reductase I: GbCGDNIH3_0225; enoyl-[acyl-carrier protein] reductase II: GbCGDNIH3_0601. Alternatively: Dodecanoyl-[acyl-carrier protein] + NADP+ <=> trans-Dodec-2-enoyl-[acp] + NADPH + H+ (R04725, EC 1.3.1.10). Catalysed by enoyl-[acyl-carrier protein] reductase I: GbCGDNIH3_0225.
21. Dodecanoyl-[acyl-carrier protein] + Malonyl-[acyl-carrier protein] <=> 3-Oxotetradecanoyl-[acp]. Dodecanoyl-[acyl-carrier protein] + Malonyl-[acyl-carrier protein] <=> 3-Oxotetradecanoyl-[acp] + CO2 + Acyl-carrier protein (R04726, EC 2.3.1.179, 2.3.1.41). Catalysed by 3-oxoacyl-[acyl-carrier-protein] synthase I: GbCGDNIH3_0031; 3-oxoacyl-[acyl-carrier-protein] synthase II: GbCGDNIH3_2208.
22. 3-Oxotetradecanoyl-[acp] <=> (3R)-3-Hydroxytetradecanoyl-[acyl-carrier protein]. (3R)-3-Hydroxytetradecanoyl-[acyl-carrier protein] + NADP+ <=> 3-Oxotetradecanoyl-[acp] + NADPH + H+ (R04566, EC 1.1.1.100). Catalysed by 3-oxoacyl-[acyl-carrier protein] reductase: GbCGDNIH3_0057, GbCGDNIH3_2211.
23. (3R)-3-Hydroxytetradecanoyl-[acyl-carrier protein] <=> trans-Tetradec-2-enoyl-[acp]. (3R)-3-Hydroxytetradecanoyl-[acyl-carrier protein] <=> trans-Tetradec-2-enoyl-[acp] + H2O (R04568, EC 4.2.1.59). Catalysed by 3-hydroxyacyl-[acyl-carrier-protein] dehydratase: GbCGDNIH3_0943.
24. trans-Tetradec-2-enoyl-[acp] <=> Tetradecanoyl-[acp]. Tetradecanoyl-[acp] + NAD+ <=> trans-Tetradec-2-enoyl-[acp] + NADH + H+ (R04966, EC 1.3.1.9). Catalysed by enoyl-[acyl-carrier protein] reductase I: GbCGDNIH3_0225; enoyl-[acyl-carrier protein] reductase II: GbCGDNIH3_0601. Alternatively: Tetradecanoyl-[acp] + NADP+ <=> trans-Tetradec-2-enoyl-[acp] + NADPH + H+ (R04967, EC 1.3.1.10). Catalysed by enoyl-[acyl-carrier protein] reductase I: GbCGDNIH3_0225.
25. Tetradecanoyl-[acp] + Malonyl-[acyl-carrier protein] <=> 3-Oxohexadecanoyl-[acp]. Tetradecanoyl-[acp] + Malonyl-[acyl-carrier protein] <=> 3-Oxohexadecanoyl-[acp] + CO2 + Acyl-carrier protein (R04968, EC 2.3.1.179, 2.3.1.41). Catalysed by 3-oxoacyl-[acyl-carrier-protein] synthase I: GbCGDNIH3_0031; 3-oxoacyl-[acyl-carrier-protein] synthase II: GbCGDNIH3_2208.
26. 3-Oxohexadecanoyl-[acp] <=> (3R)-3-Hydroxypalmitoyl-[acyl-carrier protein]. (3R)-3-Hydroxypalmitoyl-[acyl-carrier protein] + NADP+ <=> 3-Oxohexadecanoyl-[acp] + NADPH + H+ (R04543, EC 1.1.1.100). Catalysed by 3-oxoacyl-[acyl-carrier protein] reductase: GbCGDNIH3_0057, GbCGDNIH3_2211.
27. (3R)-3-Hydroxypalmitoyl-[acyl-carrier protein] <=> trans-Hexadec-2-enoyl-[acp]. (3R)-3-Hydroxypalmitoyl-[acyl-carrier protein] <=> trans-Hexadec-2-enoyl-[acp] + H2O (R04544, EC 4.2.1.59). Catalysed by 3-hydroxyacyl-[acyl-carrier-protein] dehydratase: GbCGDNIH3_0943.
28. trans-Hexadec-2-enoyl-[acp] <=> Hexadecanoyl-[acp]. Hexadecanoyl-[acp] + NAD+ <=> trans-Hexadec-2-enoyl-[acp] + NADH + H+ (R04969, EC 1.3.1.9). Catalysed by enoyl-[acyl-carrier protein] reductase I: GbCGDNIH3_0225; enoyl-[acyl-carrier protein] reductase II: GbCGDNIH3_0601. Alternatively: Hexadecanoyl-[acp] + NADP+ <=> trans-Hexadec-2-enoyl-[acp] + NADPH + H+ (R04970, EC 1.3.1.10). Catalysed by enoyl-[acyl-carrier protein] reductase I: GbCGDNIH3_0225.

## Reaction sequence 2
1. Acetyl-CoA + Oxaloacetate <=> Citrate. Citrate + CoA <=> Acetyl-CoA + H2O + Oxaloacetate (R00351, EC 2.3.3.1). Catalysed by citrate synthase: GbCGDNIH3_0896.
2. Citrate <=> Isocitrate. Citrate <=> cis-Aconitate + H2O (R01325, EC 4.2.1.3). Catalysed by aconitate hydratase A / 2-methylisocitrate dehydratase: GbCGDNIH3_0404. Then: Isocitrate <=> cis-Aconitate + H2O (R01900, EC 4.2.1.3). Catalysed by aconitate hydratase A / 2-methylisocitrate dehydratase: GbCGDNIH3_0404. Alternatively: Citrate <=> Isocitrate (R01324, EC 4.2.1.3). Catalysed by aconitate hydratase A / 2-methylisocitrate dehydratase: GbCGDNIH3_0404.
3. Isocitrate <=> 2-Oxoglutarate. Isocitrate + NADP+ <=> Oxalosuccinate + NADPH + H+ (R01899, EC 1.1.1.42). Catalysed by isocitrate dehydrogenase: GbCGDNIH3_1366. Then: Oxalosuccinate <=> 2-Oxoglutarate + CO2 (R00268, EC 1.1.1.42). Catalysed by isocitrate dehydrogenase: GbCGDNIH3_1366. Alternatively: Isocitrate + NADP+ <=> 2-Oxoglutarate + CO2 + NADPH + H+ (R00267, EC 1.1.1.42). Catalysed by isocitrate dehydrogenase: GbCGDNIH3_1366. Alternatively: Isocitrate + NAD+ <=> 2-Oxoglutarate + CO2 + NADH + H+ (R00709, EC 1.1.1.41). Catalysed by isocitrate dehydrogenase (NAD+): GbCGDNIH3_2050.
4. 2-Oxoglutarate + Enzyme N6-(lipoyl)lysine => [Dihydrolipoyllysine-residue succinyltransferase] S-succinyldihydrolipoyllysine. 2-Oxoglutarate + Thiamin diphosphate <=> 3-Carboxy-1-hydroxypropyl-ThPP + CO2 (R00621, EC 1.2.4.2). Catalysed by 2-oxoglutarate dehydrogenase E1 component: GbCGDNIH3_2068. Then: 3-Carboxy-1-hydroxypropyl-ThPP + Enzyme N6-(lipoyl)lysine <=> [Dihydrolipoyllysine-residue succinyltransferase] S-succinyldihydrolipoyllysine + Thiamin diphosphate (R03316, EC 1.2.4.2). Catalysed by 2-oxoglutarate dehydrogenase E1 component: GbCGDNIH3_2068. Alternatively: 2-Oxoglutarate + Enzyme N6-(lipoyl)lysine <=> [Dihydrolipoyllysine-residue succinyltransferase] S-succinyldihydrolipoyllysine + CO2 (R01700, EC 1.2.4.2). Catalysed by 2-oxoglutarate dehydrogenase E1 component: GbCGDNIH3_2068.
5. [Dihydrolipoyllysine-residue succinyltransferase] S-succinyldihydrolipoyllysine => Succinyl-CoA + Enzyme N6-(dihydrolipoyl)lysine. Succinyl-CoA + Enzyme N6-(dihydrolipoyl)lysine <=> CoA + [Dihydrolipoyllysine-residue succinyltransferase] S-succinyldihydrolipoyllysine (R02570, EC 2.3.1.61). Catalysed by 2-oxoglutarate dehydrogenase E2 component (dihydrolipoamide succinyltransferase): GbCGDNIH3_2067.
6. Enzyme N6-(dihydrolipoyl)lysine <=> Enzyme N6-(lipoyl)lysine. Enzyme N6-(dihydrolipoyl)lysine + NAD+ <=> Enzyme N6-(lipoyl)lysine + NADH + H+ (R07618, EC 1.8.1.4). Catalysed by dihydrolipoyl dehydrogenase: GbCGDNIH3_1187, GbCGDNIH3_2066.
7. Succinyl-CoA <=> Succinate. ATP + Succinate + CoA <=> ADP + Orthophosphate + Succinyl-CoA (R00405, EC 6.2.1.5). Catalysed by succinyl-CoA synthetase alpha subunit: GbCGDNIH3_2069; succinyl-CoA synthetase beta subunit: GbCGDNIH3_2070.
8. Succinate <=> Fumarate. Quinone + Succinate <=> Hydroquinone + Fumarate (R02164, EC 1.3.5.1). Catalysed by succinate dehydrogenase flavoprotein subunit: GbCGDNIH3_2078; succinate dehydrogenase iron-sulfur subunit: GbCGDNIH3_2077; succinate dehydrogenase cytochrome b subunit: GbCGDNIH3_2080; succinate dehydrogenase membrane anchor subunit: GbCGDNIH3_2079.
9. Fumarate <=> (S)-Malate. (S)-Malate <=> Fumarate + H2O (R01082, EC 4.2.1.2). Catalysed by fumarate hydratase, class I: GbCGDNIH3_1807; fumarate hydratase, class II: GbCGDNIH3_1041.
10. (S)-Malate <=> Oxaloacetate. (S)-Malate + NAD+ <=> Oxaloacetate + NADH + H+ (R00342, EC 1.1.1.37). Catalysed by malate dehydrogenase: GbCGDNIH3_2071. Alternatively: (S)-Malate + Quinone <=> Oxaloacetate + Hydroquinone (R00361, EC 1.1.5.4). Catalysed by malate dehydrogenase (quinone): GbCGDNIH3_1044.

## Reaction sequence 3
1. beta-D-Glucose 6-phosphate <=> D-Glucono-1,5-lactone 6-phosphate. beta-D-Glucose 6-phosphate + NADP+ <=> D-Glucono-1,5-lactone 6-phosphate + NADPH + H+ (R02736, EC 1.1.1.363, 1.1.1.49). Catalysed by glucose-6-phosphate 1-dehydrogenase: GbCGDNIH3_0798, GbCGDNIH3_0853. Alternatively: beta-D-Glucose 6-phosphate + NAD+ <=> D-Glucono-1,5-lactone 6-phosphate + NADH + H+ (R10907, EC 1.1.1.363). Catalysed by glucose-6-phosphate 1-dehydrogenase: GbCGDNIH3_0798, GbCGDNIH3_0853.
2. D-Glucono-1,5-lactone 6-phosphate <=> 6-Phospho-D-gluconate. D-Glucono-1,5-lactone 6-phosphate + H2O <=> 6-Phospho-D-gluconate (R02035, EC 3.1.1.31). Catalysed by 6-phosphogluconolactonase: GbCGDNIH3_0851.
3. 6-Phospho-D-gluconate <=> D-Ribulose 5-phosphate. 6-Phospho-D-gluconate + NADP+ <=> D-Ribulose 5-phosphate + CO2 + NADPH + H+ (R01528, EC 1.1.1.44). Catalysed by 6-phosphogluconate dehydrogenase: GbCGDNIH3_0854. Alternatively: 6-Phospho-D-gluconate + NAD+ <=> D-Ribulose 5-phosphate + CO2 + NADH + H+ (R10221, EC 1.1.1.343). Catalysed by 6-phosphogluconate dehydrogenase: GbCGDNIH3_0854.
4. D-Ribulose 5-phosphate <=> D-Xylulose 5-phosphate (R01529, EC 5.1.3.1). Catalysed by ribulose-phosphate 3-epimerase: GbCGDNIH3_2141.
5. From the product of step 3: D-Ribulose 5-phosphate <=> D-Ribose 5-phosphate. D-Ribose 5-phosphate <=> D-Ribulose 5-phosphate (R01056, EC 5.3.1.6). Catalysed by ribose 5-phosphate isomerase A: GbCGDNIH3_0858.
6. D-Ribose 5-phosphate + D-Xylulose 5-phosphate <=> Sedoheptulose 7-phosphate + D-Glyceraldehyde 3-phosphate. Sedoheptulose 7-phosphate + D-Glyceraldehyde 3-phosphate <=> D-Ribose 5-phosphate + D-Xylulose 5-phosphate (R01641, EC 2.2.1.1). Catalysed by transketolase: GbCGDNIH3_0856.
7. Sedoheptulose 7-phosphate + D-Glyceraldehyde 3-phosphate <=> D-Erythrose 4-phosphate + D-Fructose 6-phosphate (R08575, EC 2.2.1.2). Catalysed by transaldolase / glucose-6-phosphate isomerase: GbCGDNIH3_0855.
8. D-Erythrose 4-phosphate + D-Xylulose 5-phosphate <=> D-Fructose 6-phosphate + D-Glyceraldehyde 3-phosphate. D-Fructose 6-phosphate + D-Glyceraldehyde 3-phosphate <=> D-Erythrose 4-phosphate + D-Xylulose 5-phosphate (R01067, EC 2.2.1.1). Catalysed by transketolase: GbCGDNIH3_0856.
9. D-Fructose 6-phosphate <=> alpha-D-Glucose 6-phosphate. alpha-D-Glucose 6-phosphate <=> D-Fructose 6-phosphate (R13199, EC 5.3.1.9). Catalysed by transaldolase / glucose-6-phosphate isomerase: GbCGDNIH3_0855.
10. alpha-D-Glucose 6-phosphate <=> beta-D-Glucose 6-phosphate (R02739, EC 5.3.1.9). Catalysed by transaldolase / glucose-6-phosphate isomerase: GbCGDNIH3_0855.

## Reaction sequence 4
1. Pyruvate <=> (S)-2-Acetolactate. (S)-2-Acetolactate + CO2 <=> 2 Pyruvate (R00226, EC 2.2.1.6). Catalysed by acetolactate synthase I/II/III large subunit: GbCGDNIH3_1481; acetolactate synthase I/III small subunit: GbCGDNIH3_1480.
2. (S)-2-Acetolactate <=> 3-Hydroxy-3-methyl-2-oxobutanoic acid (R05071, EC 1.1.1.86). Catalysed by ketol-acid reductoisomerase: GbCGDNIH3_1478.
3. 3-Hydroxy-3-methyl-2-oxobutanoic acid => (R)-2,3-Dihydroxy-3-methylbutanoate. (R)-2,3-Dihydroxy-3-methylbutanoate + NADP+ <=> 3-Hydroxy-3-methyl-2-oxobutanoic acid + NADPH + H+ (R04440, EC 1.1.1.86). Catalysed by ketol-acid reductoisomerase: GbCGDNIH3_1478.
  Alternative to steps 2-3: (S)-2-Acetolactate => (R)-2,3-Dihydroxy-3-methylbutanoate. (R)-2,3-Dihydroxy-3-methylbutanoate + NADP+ <=> (S)-2-Acetolactate + NADPH + H+ (R04439, EC 1.1.1.86). Catalysed by ketol-acid reductoisomerase: GbCGDNIH3_1478.
4. (R)-2,3-Dihydroxy-3-methylbutanoate <=> 3-Methyl-2-oxobutanoic acid. (R)-2,3-Dihydroxy-3-methylbutanoate <=> 3-Methyl-2-oxobutanoic acid + H2O (R04441, EC 4.2.1.9). Catalysed by dihydroxy-acid dehydratase: GbCGDNIH3_1938.
5. 3-Methyl-2-oxobutanoic acid <=> L-Valine. L-Valine + 2-Oxoglutarate <=> 3-Methyl-2-oxobutanoic acid + L-Glutamate (R01214, EC 2.6.1.42). Catalysed by branched-chain amino acid aminotransferase: GbCGDNIH3_0739, GbCGDNIH3_0761.
6. New starting compound: 2-Oxobutanoate <=> (S)-2-Aceto-2-hydroxybutanoate. Pyruvate + 2-Oxobutanoate <=> (S)-2-Aceto-2-hydroxybutanoate + CO2 (R08648, EC 2.2.1.6). Catalysed by acetolactate synthase I/II/III large subunit: GbCGDNIH3_1481; acetolactate synthase I/III small subunit: GbCGDNIH3_1480.
7. (S)-2-Aceto-2-hydroxybutanoate <=> (R)-3-Hydroxy-3-methyl-2-oxopentanoate (R05069, EC 1.1.1.86). Catalysed by ketol-acid reductoisomerase: GbCGDNIH3_1478.
8. (R)-3-Hydroxy-3-methyl-2-oxopentanoate => (R)-2,3-Dihydroxy-3-methylpentanoate. (R)-2,3-Dihydroxy-3-methylpentanoate + NADP+ <=> (R)-3-Hydroxy-3-methyl-2-oxopentanoate + NADPH + H+ (R05068, EC 1.1.1.86). Catalysed by ketol-acid reductoisomerase: GbCGDNIH3_1478.
9. (R)-2,3-Dihydroxy-3-methylpentanoate <=> (S)-3-Methyl-2-oxopentanoic acid. (R)-2,3-Dihydroxy-3-methylpentanoate <=> (S)-3-Methyl-2-oxopentanoic acid + H2O (R05070, EC 4.2.1.9). Catalysed by dihydroxy-acid dehydratase: GbCGDNIH3_1938.
10. (S)-3-Methyl-2-oxopentanoic acid <=> L-Isoleucine. L-Isoleucine + 2-Oxoglutarate <=> (S)-3-Methyl-2-oxopentanoic acid + L-Glutamate (R02199, EC 2.6.1.42). Catalysed by branched-chain amino acid aminotransferase: GbCGDNIH3_0739, GbCGDNIH3_0761.

## Reaction sequence 5
1. 5-Phospho-alpha-D-ribose 1-diphosphate + L-Glutamine <=> 5-Phosphoribosylamine. 5-Phosphoribosylamine + Diphosphate + L-Glutamate <=> L-Glutamine + 5-Phospho-alpha-D-ribose 1-diphosphate + H2O (R01072, EC 2.4.2.14). Catalysed by amidophosphoribosyltransferase: GbCGDNIH3_0470.
2. 5-Phosphoribosylamine <=> 5'-Phosphoribosylglycinamide. ATP + 5-Phosphoribosylamine + Glycine <=> ADP + Orthophosphate + 5'-Phosphoribosylglycinamide (R04144, EC 6.3.4.13). Catalysed by phosphoribosylamine---glycine ligase: GbCGDNIH3_2297.
3. 5'-Phosphoribosylglycinamide <=> 5'-Phosphoribosyl-N-formylglycinamide. 10-Formyltetrahydrofolate + 5'-Phosphoribosylglycinamide <=> Tetrahydrofolate + 5'-Phosphoribosyl-N-formylglycinamide (R04325, EC 2.1.2.2). Catalysed by phosphoribosylglycinamide formyltransferase 1: GbCGDNIH3_2038.
4. 5'-Phosphoribosyl-N-formylglycinamide <=> 2-(Formamido)-N1-(5'-phosphoribosyl)acetamidine. ATP + 5'-Phosphoribosyl-N-formylglycinamide + L-Glutamine + H2O <=> ADP + Orthophosphate + 2-(Formamido)-N1-(5'-phosphoribosyl)acetamidine + L-Glutamate (R04463, EC 6.3.5.3). Catalysed by phosphoribosylformylglycinamidine synthase subunit PurS: GbCGDNIH3_1667; phosphoribosylformylglycinamidine synthase subunit PurQ / glutaminase: GbCGDNIH3_1669; phosphoribosylformylglycinamidine synthase subunit PurL: GbCGDNIH3_1670.
5. 2-(Formamido)-N1-(5'-phosphoribosyl)acetamidine <=> Aminoimidazole ribotide. ATP + 2-(Formamido)-N1-(5'-phosphoribosyl)acetamidine <=> ADP + Orthophosphate + Aminoimidazole ribotide (R04208, EC 6.3.3.1). Catalysed by phosphoribosylformylglycinamidine cyclo-ligase: GbCGDNIH3_2037.
6. Aminoimidazole ribotide <=> 5-Carboxyamino-1-(5-phospho-D-ribosyl)imidazole. ATP + Aminoimidazole ribotide + HCO3- <=> ADP + Orthophosphate + 5-Carboxyamino-1-(5-phospho-D-ribosyl)imidazole (R07404, EC 6.3.4.18). Catalysed by 5-(carboxyamino)imidazole ribonucleotide synthase: GbCGDNIH3_1365.
7. 5-Carboxyamino-1-(5-phospho-D-ribosyl)imidazole <=> 1-(5-Phospho-D-ribosyl)-5-amino-4-imidazolecarboxylate (R07405, EC 5.4.99.18). Catalysed by 5-(carboxyamino)imidazole ribonucleotide mutase: GbCGDNIH3_1364.
8. 1-(5-Phospho-D-ribosyl)-5-amino-4-imidazolecarboxylate <=> 1-(5'-Phosphoribosyl)-5-amino-4-(N-succinocarboxamide)-imidazole. ATP + 1-(5-Phospho-D-ribosyl)-5-amino-4-imidazolecarboxylate + L-Aspartate <=> ADP + Orthophosphate + 1-(5'-Phosphoribosyl)-5-amino-4-(N-succinocarboxamide)-imidazole (R04591, EC 6.3.2.6). Catalysed by phosphoribosylaminoimidazole-succinocarboxamide synthase: GbCGDNIH3_1666.
9. 1-(5'-Phosphoribosyl)-5-amino-4-(N-succinocarboxamide)-imidazole <=> 1-(5'-Phosphoribosyl)-5-amino-4-imidazolecarboxamide. 1-(5'-Phosphoribosyl)-5-amino-4-(N-succinocarboxamide)-imidazole <=> Fumarate + 1-(5'-Phosphoribosyl)-5-amino-4-imidazolecarboxamide (R04559, EC 4.3.2.2). Catalysed by adenylosuccinate lyase: GbCGDNIH3_1658.
10. 1-(5'-Phosphoribosyl)-5-amino-4-imidazolecarboxamide <=> 1-(5'-Phosphoribosyl)-5-formamido-4-imidazolecarboxamide. 10-Formyltetrahydrofolate + 1-(5'-Phosphoribosyl)-5-amino-4-imidazolecarboxamide <=> Tetrahydrofolate + 1-(5'-Phosphoribosyl)-5-formamido-4-imidazolecarboxamide (R04560, EC 2.1.2.3). Catalysed by phosphoribosylaminoimidazolecarboxamide formyltransferase / IMP cyclohydrolase: GbCGDNIH3_1647.
11. 1-(5'-Phosphoribosyl)-5-formamido-4-imidazolecarboxamide <=> IMP. IMP + H2O <=> 1-(5'-Phosphoribosyl)-5-formamido-4-imidazolecarboxamide (R01127, EC 3.5.4.10). Catalysed by phosphoribosylaminoimidazolecarboxamide formyltransferase / IMP cyclohydrolase: GbCGDNIH3_1647.

## Reaction sequence 6
1. 5-Phospho-alpha-D-ribose 1-diphosphate <=> 1-(5-Phospho-D-ribosyl)-ATP. 1-(5-Phospho-D-ribosyl)-ATP + Diphosphate <=> ATP + 5-Phospho-alpha-D-ribose 1-diphosphate (R01071, EC 2.4.2.17). Catalysed by ATP phosphoribosyltransferase: GbCGDNIH3_1032; ATP phosphoribosyltransferase regulatory subunit: GbCGDNIH3_0846.
2. 1-(5-Phospho-D-ribosyl)-ATP <=> Phosphoribosyl-AMP. 1-(5-Phospho-D-ribosyl)-ATP + H2O <=> Phosphoribosyl-AMP + Diphosphate (R04035, EC 3.6.1.31). Catalysed by phosphoribosyl-ATP pyrophosphohydrolase: GbCGDNIH3_2229.
3. Phosphoribosyl-AMP <=> 5-(5-Phospho-D-ribosylaminoformimino)-1-(5-phosphoribosyl)-imidazole-4-carboxamide. Phosphoribosyl-AMP + H2O <=> 5-(5-Phospho-D-ribosylaminoformimino)-1-(5-phosphoribosyl)-imidazole-4-carboxamide (R04037, EC 3.5.4.19). Catalysed by phosphoribosyl-AMP cyclohydrolase: GbCGDNIH3_0969.
4. 5-(5-Phospho-D-ribosylaminoformimino)-1-(5-phosphoribosyl)-imidazole-4-carboxamide <=> N-(5'-Phospho-D-1'-ribulosylformimino)-5-amino-1-(5''-phospho-D-ribosyl)-4-imidazolecarboxamide (R04640, EC 5.3.1.16). Catalysed by phosphoribosylformimino-5-aminoimidazole carboxamide ribotide isomerase: GbCGDNIH3_0769, GbCGDNIH3_2231.
5. N-(5'-Phospho-D-1'-ribulosylformimino)-5-amino-1-(5''-phospho-D-ribosyl)-4-imidazolecarboxamide <=> D-erythro-1-(Imidazol-4-yl)glycerol 3-phosphate. N-(5'-Phospho-D-1'-ribulosylformimino)-5-amino-1-(5''-phospho-D-ribosyl)-4-imidazolecarboxamide + L-Glutamine <=> D-erythro-1-(Imidazol-4-yl)glycerol 3-phosphate + 1-(5'-Phosphoribosyl)-5-amino-4-imidazolecarboxamide + L-Glutamate (R04558, EC 4.3.2.10). Catalysed by imidazole glycerol-phosphate synthase subunit HisF: GbCGDNIH3_2230; imidazole glycerol-phosphate synthase subunit HisH: GbCGDNIH3_2233.
6. D-erythro-1-(Imidazol-4-yl)glycerol 3-phosphate <=> 3-(Imidazol-4-yl)-2-oxopropyl phosphate. D-erythro-1-(Imidazol-4-yl)glycerol 3-phosphate <=> 3-(Imidazol-4-yl)-2-oxopropyl phosphate + H2O (R03457, EC 4.2.1.19). Catalysed by imidazoleglycerol-phosphate dehydratase: GbCGDNIH3_2235.
7. 3-(Imidazol-4-yl)-2-oxopropyl phosphate <=> L-Histidinol phosphate. L-Histidinol phosphate + 2-Oxoglutarate <=> 3-(Imidazol-4-yl)-2-oxopropyl phosphate + L-Glutamate (R03243, EC 2.6.1.9). Catalysed by histidinol-phosphate aminotransferase: GbCGDNIH3_0140.
8. L-Histidinol phosphate <=> L-Histidinol. L-Histidinol phosphate + H2O <=> L-Histidinol + Orthophosphate (R03013, EC 3.1.3.15). Catalysed by histidinol-phosphatase: GbCGDNIH3_1991.
9. L-Histidinol <=> L-Histidinal. L-Histidinol + NAD+ <=> L-Histidinal + NADH + H+ (R03012, EC 1.1.1.23). Catalysed by histidinol dehydrogenase: GbCGDNIH3_1031.
10. L-Histidinal <=> L-Histidine. L-Histidinal + H2O + NAD+ <=> L-Histidine + NADH + H+ (R01163, EC 1.1.1.23). Catalysed by histidinol dehydrogenase: GbCGDNIH3_1031.

## Reaction sequence 7
1. L-Aspartate <=> 4-Phospho-L-aspartate. ATP + L-Aspartate <=> ADP + 4-Phospho-L-aspartate (R00480, EC 2.7.2.4). Catalysed by aspartate kinase: GbCGDNIH3_0600.
2. 4-Phospho-L-aspartate <=> L-Aspartate 4-semialdehyde. L-Aspartate 4-semialdehyde + Orthophosphate + NADP+ <=> 4-Phospho-L-aspartate + NADPH + H+ (R02291, EC 1.2.1.11). Catalysed by aspartate-semialdehyde dehydrogenase: GbCGDNIH3_2081.
3. L-Aspartate 4-semialdehyde <=> (2S,4S)-4-Hydroxy-2,3,4,5-tetrahydrodipicolinate. L-Aspartate 4-semialdehyde + Pyruvate <=> (2S,4S)-4-Hydroxy-2,3,4,5-tetrahydrodipicolinate + H2O (R10147, EC 4.3.3.7). Catalysed by 4-hydroxy-tetrahydrodipicolinate synthase: GbCGDNIH3_1195.
4. (2S,4S)-4-Hydroxy-2,3,4,5-tetrahydrodipicolinate <=> 2,3,4,5-Tetrahydrodipicolinate. 2,3,4,5-Tetrahydrodipicolinate + NAD+ + H2O <=> (2S,4S)-4-Hydroxy-2,3,4,5-tetrahydrodipicolinate + NADH + H+ (R04198, EC 1.17.1.8). Catalysed by 4-hydroxy-tetrahydrodipicolinate reductase: GbCGDNIH3_2408. Alternatively: 2,3,4,5-Tetrahydrodipicolinate + NADP+ + H2O <=> (2S,4S)-4-Hydroxy-2,3,4,5-tetrahydrodipicolinate + NADPH + H+ (R04199, EC 1.17.1.8). Catalysed by 4-hydroxy-tetrahydrodipicolinate reductase: GbCGDNIH3_2408.
5. 2,3,4,5-Tetrahydrodipicolinate <=> N-Succinyl-2-L-amino-6-oxoheptanedioate. Succinyl-CoA + 2,3,4,5-Tetrahydrodipicolinate + H2O <=> CoA + N-Succinyl-2-L-amino-6-oxoheptanedioate (R04365, EC 2.3.1.117). Catalysed by 2,3,4,5-tetrahydropyridine-2,6-dicarboxylate N-succinyltransferase: GbCGDNIH3_0686.
6. N-Succinyl-2-L-amino-6-oxoheptanedioate <=> N-Succinyl-LL-2,6-diaminoheptanedioate. N-Succinyl-LL-2,6-diaminoheptanedioate + 2-Oxoglutarate <=> N-Succinyl-2-L-amino-6-oxoheptanedioate + L-Glutamate (R04475, EC 2.6.1.17). Catalysed by acetylornithine/N-succinyldiaminopimelate aminotransferase: GbCGDNIH3_2274; N-succinyldiaminopimelate aminotransferase: GbCGDNIH3_0960.
7. N-Succinyl-LL-2,6-diaminoheptanedioate <=> LL-2,6-Diaminoheptanedioate. N-Succinyl-LL-2,6-diaminoheptanedioate + H2O <=> Succinate + LL-2,6-Diaminoheptanedioate (R02734, EC 3.5.1.18). Catalysed by succinyl-diaminopimelate desuccinylase: GbCGDNIH3_0687.
8. LL-2,6-Diaminoheptanedioate <=> meso-2,6-Diaminoheptanedioate (R02735, EC 5.1.1.7). Catalysed by diaminopimelate epimerase: GbCGDNIH3_1500.
9. meso-2,6-Diaminoheptanedioate <=> L-Lysine. meso-2,6-Diaminoheptanedioate <=> L-Lysine + CO2 (R00451, EC 4.1.1.20). Catalysed by diaminopimelate decarboxylase: GbCGDNIH3_0129.

## Reaction sequence 8
1. Glycine <=> L-Serine. 5,10-Methylenetetrahydrofolate + Glycine + H2O <=> Tetrahydrofolate + L-Serine (R00945, EC 2.1.2.1). Catalysed by glycine hydroxymethyltransferase: GbCGDNIH3_1008.
2. L-Serine <=> Hydroxypyruvate. L-Serine + Glyoxylate <=> Hydroxypyruvate + Glycine (R00588, EC 2.6.1.45). Catalysed by alanine-glyoxylate transaminase / serine-glyoxylate transaminase / serine-pyruvate transaminase: GbCGDNIH3_0048.
3. Hydroxypyruvate <=> D-Glycerate. D-Glycerate + NAD+ <=> Hydroxypyruvate + NADH + H+ (R01388, EC 1.1.1.29). Catalysed by glycerate dehydrogenase: GbCGDNIH3_0049.
4. D-Glycerate <=> 2-Phospho-D-glycerate. D-Glycerate + ATP <=> 2-Phospho-D-glycerate + ADP (R08572, EC 2.7.1.165). Catalysed by glycerate 2-kinase: GbCGDNIH3_0364.
5. 2-Phospho-D-glycerate <=> Phosphoenolpyruvate. 2-Phospho-D-glycerate <=> Phosphoenolpyruvate + H2O (R00658, EC 4.2.1.11). Catalysed by enolase 1/2/3: GbCGDNIH3_1181.

Name of this pathway: Metabolic pathways - Granulibacter bethesdensis NIH3.1
KEGG pathway gbc01100
Class: Pathway map
